Tyrosine metabolism in Campylobacter coli 1961
Subsystem of AGORA2 Campylobacter coli 1961, a genome-scale metabolic model of Campylobacter coli 1961, version 2.01. It holds 6 reactions and 9 genes.

reaction | equation | compartment | EC | gene rule | PMID
34DHOXPEGOX: 3, 4-Dihydroxyphenylethyleneglycol:NAD+ Oxidoreductase | 3,4-Dihydroxymandelaldehyde + H+ + NADH <-> 3,4-Dihydroxyphenylethyleneglycol + NAD+ | cytosol | 1.1.1.1 | CCO67_RS02045 or WP_002788731.1 | -
L_AROND: Arogenate dehydrogenase (NAD+) | L-Arogenate + NAD+ <-> CO2 + NADH + L-tyrosine | cytosol | 1.3.1.43 | 887298.3.890_24.peg | -
2IMZS: 2-iminoacetate synthase | S-Adenosyl-L-methionine + NADPH + L-tyrosine <-> 5-Deoxyadenosine + H+ + Iminoglycine + L-methionine + NADP+ + p-Cresol | cytosol | - | 887298.3.432.peg | -
TYRTA: Tyrosine Transaminase | 2-Oxoglutarate + L-tyrosine <-> 3-(4-hydroxyphenyl)pyruvate + L-glutamate | cytosol | 2.6.1.1, 2.6.1.5, 2.6.1.57, 2.6.1.9 | 887298.3.181_21.peg or 887298.3.6_21.peg or 887298.3.632_17_20.peg or 887298.3.632_17_20.peg | -
PPND: prephenate dehydrogenase | NAD+ + Prephenate -> 3-(4-hydroxyphenyl)pyruvate + CO2 + NADH | cytosol | 1.3.1.12 | 887298.3.890_24.peg | -
PPND2: PrephenateNADP+ oxidoreductase(decarboxylating) | NADP+ + Prephenate -> 3-(4-hydroxyphenyl)pyruvate + CO2 + NADPH | cytosol | 1.3.1.13 | CCO67_RS04580 or WP_002780118.1 | -

Genes: 887298.3.432.peg, CCO67_RS02045, WP_002788731.1, 887298.3.890_24.peg, CCO67_RS04580, WP_002780118.1, 887298.3.181_21.peg, 887298.3.6_21.peg, 887298.3.632_17_20.peg